Generated by homology with MetaCyc database (JunGeng/Microbiota-D3): anaerobic energy metabolism (invertebrates, cytosol)
Organism: Clostridium sp. HGF2
3 reactions and 6 genes.

1. alanine racemase (ALARACECAT-RXN), EC 5.1.1.1
   L-alanine ⇌ D-alanine  (system)
   Genes: WP_002605815.1 or WP_009271064.1 or WP_009588609.1

2. alanine aminotransferase;alanine:2-oxoglutarate aminotransferase;alanine transaminase;glutamatemdashpyruvate aminotransferase;L-alanine:2-oxoglutarate aminotransferase (ALANINE-AMINOTRANSFERASE-RXN), EC 2.6.1.2
   2-oxoglutarate + L-alanine ⇌ L-glutamate + pyruvate  (system)
   Genes: WP_008819220.1

3. pyruvate kinase (PEPDEPHOS-RXN), EC 2.7.1.40
   ADP + phosphoenolpyruvate + H+ → ATP + pyruvate  (system)
   Genes: WP_002608652.1 or WP_008817274.1